Butanoate metabolism in Acinetobacter baumannii AB TG27335
Subsystem of AGORA2 Acinetobacter baumannii AB TG27335, a genome-scale metabolic model of Acinetobacter baumannii AB TG27335, version 2.01. It holds 12 reactions and 24 genes.

reaction | equation | compartment | EC | gene rule | PMID
ACACCTr: Acetyl-CoA:acetoacetyl-CoA transferase, reversible | Acetoacetyl-CoA + Acetate <-> Acetoacetate + Acetyl-CoA | cytosol | 2.8.3.8 | B783_RS0109620 and unknown gene | -
ACTNDH: acetoin dehydrogenase complex | (R)-Acetoin + CoA + NAD+ <-> Acetaldehyde + Acetyl-CoA + H+ + NADH | cytosol | 2.3.1.190 | B783_RS0109450 and B783_RS0109465 and B783_RS0109460 and B783_RS0109455 | -
BUTCTr: Acetyl-CoA:butyrate-CoA transferase, reversible | Acetate + Butanoyl-CoA <-> Acetyl-CoA + Butyrate | cytosol | 2.8.3.8 | B783_RS0109620 and unknown gene | -
ACOAD2: acyl-CoA dehydrogenase (hexanoyl-CoA) | H+ + trans-Hex-2-enoyl-CoA + NADH <-> Hexanoyl-CoA (n-C6:0CoA) + NAD+ | cytosol | 1.3.8.1 | B783_RS0104735 or B783_RS0114900 or B783_RS0106925 or B783_RS0101195 or B783_RS0100910 or B783_RS0119010 | -
BTDD_RR: R R butanediol dehydrogenase | R R 2 3 Butanediol + NAD+ <-> (R)-Acetoin + H+ + NADH | cytosol | 1.1.1.4 | B783_RS0109475 | -
HMGL: Hydroxymethylglutaryl-CoA lyase | Hydroxymethylglutaryl-CoA -> Acetoacetate + Acetyl-CoA | cytosol | 4.1.3.4 | B783_RS0112615 | -
MALDDH: malate decarboxylating oxidoreductase (decarboxylating) | D-Malate + NAD+ -> CO2 + NADH + Pyruvate | cytosol | 1.1.1.83 | B783_RS0100610 and B783_RS0100610 | -
PHPB2i: acetoacetyl-CoA reductase reversible | Acetoacetyl-CoA + H+ + NADPH -> (S)-3-hydroxybutanoyl-CoA(4-) + NADP+ | cytosol | - | B783_RS0112545 | -
3HBCOAE: (S)-3-Hydroxybutanoyl-coa[c] 3-epimerase | (S)-3-hydroxybutanoyl-CoA(4-) <-> (R)-3-hydroxybutanoyl-CoA(4-) | cytosol | 5.1.2.3 | B783_RS0103105 or B783_RS0119720 | -
SBTDOX: (S,S)-Butane-2,3-diol:NAD+ oxidoreductase | (S,S)-2,3-Butanediol + NAD+ <-> (S)-Acetoin + H+ + NADH | cytosol | 1.1.1.76 | B783_RS0109475 or B783_RS0109470 | -
ACOAD1: acyl-CoA dehydrogenase (butanoyl-CoA) | crotonoyl-CoA(4-) + H+ + NADH <-> Butanoyl-CoA + NAD+ | cytosol | 1.3.8.1 | (B783_RS0119010 or B783_RS0100910 or B783_RS0101195 or B783_RS0114900 or B783_RS0104735 or B783_RS0106925) or (B783_RS0112560 or B783_RS0111935 or B783_RS0112500 or B783_RS0114940 or B783_RS0116115) | -
ACOAD1fi: acyl-CoA dehydrogenase (butanoyl-CoA) | Butanoyl-CoA + FAD -> crotonoyl-CoA(4-) + FADH2 | cytosol | - | B783_RS0112635 | -

Genes: B783_RS0103105, B783_RS0119720, B783_RS0109620, B783_RS0119010, B783_RS0100910, B783_RS0101195, B783_RS0114900, B783_RS0104735, B783_RS0106925, B783_RS0112560, B783_RS0111935, B783_RS0112500, B783_RS0114940, B783_RS0116115, B783_RS0112635, B783_RS0109450, B783_RS0109465, B783_RS0109460, B783_RS0109455, B783_RS0109475, B783_RS0112615, B783_RS0100610, B783_RS0112545, B783_RS0109470